AGORA2 Streptococcus agalactiae LADL 05 108a: Glycolysis/gluconeogenesis
Organism: Streptococcus agalactiae LADL 05 108a
32 reactions and 47 genes.

- H2O + Salicin 6-phosphate → 2-(Hydroxymethyl)phenol + D-Glucose 6-phosphate in the cytosol. 6-phospho-beta-glucosidase (EC 3.2.1.86), encoded by QZ37_RS04780 or WP_000459231.1 or QZ37_RS03480 or WP_000151866.1. MetaNetX MNXR68225.
- D-Glucose 6-phosphate ⇌ beta-D-glucose 6-phosphate in the cytosol. alpha-D-Glucose 6-phosphate ketol-isomerase (EC 5.3.1.9), encoded by QZ37_RS00815 or WP_000148895.1. MetaNetX MNXR69084.
- beta-D-glucose 6-phosphate ⇌ D-Fructose 6-phosphate in the cytosol. beta-D-Glucose 6-phosphate ketol-isomerase (EC 5.3.1.9), encoded by QZ37_RS00815 or WP_000148895.1. MetaNetX MNXR82946.
- ATP + D-Fructose 6-phosphate → ADP + D-Fructose 1,6-bisphosphate + H+ in the cytosol. Phosphofructokinase (EC 2.7.1.11), encoded by QZ37_RS04095 or QZ37_RS07870. MetaNetX MNXR102507.
- D-Fructose 1,6-bisphosphate ⇌ Dihydroxyacetone phosphate + Glyceraldehyde 3-phosphate in the cytosol. Fructose-Bisphosphate Aldolase (EC 4.1.2.13), encoded by QZ37_RS01475. Rhea 14732; KEGG R01068; MetaNetX MNXR99459.
- Dihydroxyacetone phosphate ⇌ Glyceraldehyde 3-phosphate in the cytosol. Triose-Phosphate Isomerase (EC 5.3.1.1), encoded by QZ37_RS03345. KEGG R01015; MetaNetX MNXR104918.
- Glyceraldehyde 3-phosphate + H2O + NADP+ → 3-Phospho-D-glycerate + 2 H+ + NADPH in the cytosol. glyceraldehyde-3-phosphate dehydrogenase (NADP+) irreversible, encoded by QZ37_RS03635.
- 3-Phospho-D-glycerate + ATP ⇌ 3-Phospho-D-glyceroyl phosphate + ADP in the cytosol. Phosphoglycerate Kinase (EC 2.7.2.3), encoded by QZ37_RS07560 or WP_001096754.1. Rhea 14804; KEGG R01512; MetaNetX MNXR102538.
- Glyceraldehyde 3-phosphate + NAD+ + phosphate ⇌ 3-Phospho-D-glyceroyl phosphate + H+ + NADH in the cytosol. Glyceraldehyde-3-Phosphate Dehydrogenase (EC 1.2.1.12, 1.2.1.59), encoded by QZ37_RS07570. Rhea 10303; KEGG R01061; MetaNetX MNXR100040.
- Glyceraldehyde 3-phosphate + NADP+ + phosphate ⇌ 3-Phospho-D-glyceroyl phosphate + H+ + NADPH in the cytosol. D-Glyceraldehyde-3-phosphate:NADP+ oxidoreductase(phosphorylating) (EC 1.2.1.13, 1.2.1.59), encoded by QZ37_RS04925. MetaNetX MNXR50925.
- D-Glycerate 2-phosphate ⇌ 3-Phospho-D-glycerate in the cytosol. Phosphoglycerate Mutase (EC 5.4.2.1, 5.4.2.11, 5.4.2.12), encoded by WP_000049275.1 or QZ37_RS03350. Rhea 15904; KEGG R01518; MetaNetX MNXR102547.
- D-Fructose 1,6-bisphosphate + H2O → D-Fructose 6-phosphate + phosphate in the cytosol. Fructose-Bisphosphatase (EC 3.1.3.11), encoded by QZ37_RS02615. MetaNetX MNXR99465.
- D-Glucose 6-phosphate ⇌ D-Fructose 6-phosphate in the cytosol. Glucose-6-Phosphate Isomerase (EC 5.3.1.9), encoded by WP_000148895.1 or QZ37_RS00815. MetaNetX MNXR102535.
- D-Glucose 1-phosphate ⇌ D-Glucose 6-phosphate in the cytosol. Phosphoglucomutase (EC 5.4.2.2, 5.4.2.5, 5.4.2.8), encoded by WP_000222538.1 or QZ37_RS04610 or WP_001106856.1. KEGG R08639; MetaNetX MNXR102548.
- H2O + Salicin 6-phosphate → 2-(Hydroxymethyl)phenol + beta-D-glucose 6-phosphate in the cytosol. Salicin 6 phosphate glucohydrolase (EC 3.2.1.86), encoded by (WP_000151866.1 or QZ37_RS03480 or QZ37_RS04780 or WP_000459231.1) or (WP_000151866.1 or QZ37_RS03480 or WP_000459231.1 or QZ37_RS04780). MetaNetX MNXR54928.
- Arbutin 6-phosphate + H2O → D-Glucose 6-phosphate + Hydroquinone in the cytosol. Arbutin 6-phosphate glucohydrolase (EC 3.2.1.86), encoded by WP_000459231.1 or QZ37_RS04780 or QZ37_RS03480 or WP_000151866.1. MetaNetX MNXR80352.
- Arbutin 6-phosphate + H2O → beta-D-glucose 6-phosphate + Hydroquinone in the cytosol. Arbutin 6-phosphate glucohydrolase (EC 3.2.1.86), encoded by (WP_000151866.1 or WP_000459231.1 or QZ37_RS04780 or QZ37_RS03480) or (WP_000151866.1 or QZ37_RS03480 or WP_000459231.1 or QZ37_RS04780). MetaNetX MNXR79708.
- Acetate + ATP + CoA → Acetyl-CoA + AMP + Diphosphate in the cytosol. Acetyl Coenzyme A Synthetase (EC 6.2.1.1), no gene assigned. Rhea 23179; KEGG R00235; MetaNetX MNXR95413.
- S-Acetyldihydrolipoamide + CoA ⇌ Acetyl-CoA + dihydrolipoamide in the cytosol. pyruvate dehydrogenase (dihydrolipoamide) reversible (EC 2.3.1.12), encoded by QZ37_RS03935. MetaNetX MNXR55828.
- dihydrolipoamide + NAD+ → H+ + lipoamide + NADH in the cytosol. pyruvate dehydrogenase (dihydrolipoamide dehydrogenase) (EC 1.8.1.4), encoded by QZ37_RS03940 or QZ37_RS01405. MetaNetX MNXR55548.
- Ethanol + NAD+ ⇌ Acetaldehyde + H+ + NADH in the cytosol. alcohol dehydrogenase (ethanol) (EC 1.1.1.1, 1.1.1.71), encoded by (QZ37_RS01115 or QZ37_RS02065 or WP_001200712.1 or QZ37_RS01110) or (QZ37_RS02065 or WP_001200712.1 or QZ37_RS01110 or QZ37_RS01115). Rhea 25293; KEGG R00754; MetaNetX MNXR95725.
- 6-Phospho-beta-D-glucosyl-(1,4)-D-glucose + H2O → D-Glucose 6-phosphate + D-glucose in the cytosol. 6-phospho-beta-glucosidase (EC 3.2.1.86), encoded by (QZ37_RS04780 or WP_000459231.1 or QZ37_RS03480 or WP_000151866.1) or (QZ37_RS03480 or QZ37_RS04780 or WP_000459231.1 or WP_000151866.1). MetaNetX MNXR93692.
- beta D-glucose ⇌ D-glucose in the cytosol. aldose 1-epimerase (glucose), reversible (EC 5.1.3.3), encoded by QZ37_RS02195 or QOR44_RS02455 [WP_000119699.1]. MetaNetX MNXR93728.
- ATP + D-glucose → ADP + D-Glucose 6-phosphate + H+ in the cytosol. Hexokinase (D-Glucose:ATP) (EC 2.7.1.1, 2.7.1.2), no gene assigned. Rhea 17828; KEGG R00299; MetaNetX MNXR100612.
- D-Glycerate 2-phosphate ⇌ H2O + Phosphoenolpyruvate in the cytosol. Enolase (EC 4.2.1.11), encoded by QZ37_RS02785. Rhea 10167; KEGG R00658; MetaNetX MNXR97932.
- ADP + H+ + Phosphoenolpyruvate → ATP + Pyruvate in the cytosol. Pyruvate Kinase (EC 2.7.1.40), encoded by QZ37_RS04100 or pyk [WP_001042782.1]. Rhea 18160; KEGG R00200; MetaNetX MNXR103371.
- L-lactate + NAD+ ⇌ H+ + NADH + Pyruvate in the cytosol. L-Lactate Dehydrogenase (EC 1.1.1.27), encoded by (QOR44_RS04470 [WP_000127487.1] or QZ37_RS04175) or (QOR44_RS04470 [WP_000127487.1] or QZ37_RS04175). Rhea 23447; KEGG R00703; MetaNetX MNXR101040.
- ATP + phosphate + Pyruvate → AMP + H+ + Phosphoenolpyruvate + Diphosphate in the cytosol. Pyruvate,phosphate dikinase. (EC 2.7.9.1), encoded by WP_000448271.1 or QZ37_RS07110. MetaNetX MNXR4389.
- ATP + D-Fructose 1-phosphate → ADP + D-Fructose 1,6-bisphosphate + H+ in the cytosol. fructose-1-phosphate kinase (EC 2.7.1.56), encoded by ((WP_000604236.1 or QZ37_RS08130) and (QZ37_RS05635 or WP_000640758.1)) or (WP_001884304.1 or QZ37_RS02175). MetaNetX MNXR2301.
- ATP + D-Glucose 1-phosphate + H+ → ADP alpha-D-glucoside(2-) + Diphosphate in the cytosol. glucose-1-phosphate adenylyltransferase (EC 2.7.7.27), encoded by unknown gene and (WP_000787287.1 or QZ37_RS03800). MetaNetX MNXR33815.
- GTP + Oxaloacetate → CO2 + GDP + Phosphoenolpyruvate in the cytosol. Phosphoenolpyruvate Carboxykinase (GTP) (EC 4.1.1.32), encoded by WP_000595817.1 or QZ37_RS04600. MetaNetX MNXR69652.
- ATP + D-Tagatose 6-phosphate → ADP + H+ + D-Tagatose 1,6-biphosphate in the cytosol. Phosphofructokinase (EC 2.7.1.11), encoded by ((WP_000640758.1 or QZ37_RS05635) and (QZ37_RS08130 or WP_000604236.1)) or QZ37_RS04095 or QZ37_RS07870 or (QZ37_RS02175 or WP_001884304.1). MetaNetX MNXR4173.